Path2Models BMID000000142693: Inositol phosphate metabolism
Organism: Staphylococcus aureus subsp. aureus LGA251
5 reactions and 4 genes.
The model assigns no subsystems; reactions are grouped by the KEGG pathway of their KEGG reaction, so a group may be only a fragment of its pathway. Arrows are two-way because the pipeline did not curate directions.

1. D-glyceraldehyde-3-phosphate aldose-ketose-isomerase (MNXR5115_i), EC 5.3.1.1
   glycerone phosphate <-> D-glyceraldehyde 3-phosphate  (intracellular)
   Genes: SARLGA251_07080
   KEGG R01015

2. 1D-myo-Inositol 3-phosphate phosphohydrolase (MNXR3546_i), EC 3.1.3.25
   H2O + 1D-myo-inositol 3-phosphate(2-) <-> myo-inositol + phosphate  (intracellular)
   Genes: SARLGA251_10200
   KEGG R01187

3. 1D-myo-Inositol 4-phosphate phosphohydrolase (MNXR3547_i), EC 3.1.3.25
   H2O + 1D-myo-inositol 4-phosphate(2-) <-> myo-inositol + phosphate  (intracellular)
   Genes: SARLGA251_10200
   KEGG R01186

4. 1D-myo-Inositol 1-phosphate phosphohydrolase (MNXR3542_i), EC 3.1.3.25
   H2O + 1D-myo-inositol 1-phosphate(2-) <-> myo-inositol + phosphate  (intracellular)
   Genes: SARLGA251_10200
   KEGG R01185

5. 1-Phosphatidyl-D-myo-inositol inositolphosphohydrolase (MNXR15313_i), EC 3.1.4.3, 4.6.1.13
   H2O + a 1-phosphatidyl-1D-myo-inositol <-> 1,2-diacyl-sn-glycerol + 1D-myo-inositol 1-phosphate(2-)  (intracellular)
   Genes: SARLGA251_18220 or SARLGA251_00750
   KEGG R03332